Fatty acid biosynthesis (even-chain) in Homo sapiens
Subsystem of HMR2 (ImNotaGit/MTA), a genome-scale metabolic model of Homo sapiens. It holds 30 reactions and 6 genes.

reaction | equation | compartment | EC | gene rule | PMID
HMR_2152 | acetyl-[ACP] + malonyl-[ACP] → [ACP] + acetoacetyl-[ACP] + CO2 | cytosol | 2.3.1.85, 2.3.1.179 | OXSM or FASN | -
HMR_2153 | acetoacetyl-[ACP] + H+ + NADPH → (R)-3-hydroxybutanoyl-[ACP] + NADP+ | cytosol | 2.3.1.85, 2.3.1.86, 1.1.1.100 | FASN | -
HMR_2154 | (R)-3-hydroxybutanoyl-[ACP] → but-2-enoyl-[ACP] + H2O | cytosol | 2.3.1.85, 4.2.1.59 | FASN | -
HMR_2155 | but-2-enoyl-[ACP] + H+ + NADPH → butyryl-[ACP] + NADP+ | cytosol | 2.1.3.85, 1.3.1.39 | PECR or MECR or FASN | -
HMR_2156 | butyryl-[ACP] + malonyl-[ACP] → [ACP] + 3-oxohexanoyl-[ACP] + CO2 | cytosol | 2.3.1.85, 2.3.1.41, 2.3.1.179 | OXSM or FASN | -
HMR_2157 | 3-oxohexanoyl-[ACP] + H+ + NADPH → D-3-hydroxyhexanoyl-[ACP] + NADP+ | cytosol | 2.3.1.85, 2.3.1.86, 1.1.1.100 | FASN | -
HMR_2158 | D-3-hydroxyhexanoyl-[ACP] → (2E)-hexenoyl-[ACP] + H2O | cytosol | 2.3.1.85, 4.2.1.59 | FASN | -
HMR_2159 | (2E)-hexenoyl-[ACP] + H+ + NADPH → hexanoyl-[ACP] + NADP+ | cytosol | 2.3.1.85, 1.3.1.39 | FASN | -
HMR_2160 | hexanoyl-[ACP] + malonyl-[ACP] → [ACP] + 3-oxooctanoyl-[ACP] + CO2 | cytosol | 2.3.1.85, 2.3.1.41, 2.3.1.179 | OXSM or FASN | -
HMR_2161 | 3-oxooctanoyl-[ACP] + H+ + NADPH → (R)-3-hydroxyoctanoyl-[ACP] + NADP+ | cytosol | 2.3.1.85, 2.3.1.86, 1.1.1.100 | FASN | -
HMR_2162 | (R)-3-hydroxyoctanoyl-[ACP] → (2E)-octenoyl-[ACP] + H2O | cytosol | 2.3.1.85, 4.2.1.59 | FASN | -
HMR_2163 | (2E)-octenoyl-[ACP] + H+ + NADPH → NADP+ + octanoyl-[ACP] | cytosol | 2.3.1.85, 1.3.1.39 | FASN | -
HMR_2164 | malonyl-[ACP] + octanoyl-[ACP] → [ACP] + 3-oxodecanoyl-[ACP] + CO2 | cytosol | 2.3.1.85, 2.3.1.41, 2.3.1.179 | OXSM or FASN | -
HMR_2165 | 3-oxodecanoyl-[ACP] + H+ + NADPH → (R)-3-hydroxydecanoyl-[ACP] + NADP+ | cytosol | 2.3.1.85, 2.3.1.86, 1.1.1.100 | FASN | -
HMR_2166 | (R)-3-hydroxydecanoyl-[ACP] → (2E)-decenoyl-[ACP] + H2O | cytosol | 2.3.1.85, 4.2.1.59 | FASN | -
HMR_2167 | (2E)-decenoyl-[ACP] + H+ + NADPH → decanoyl-[ACP] + NADP+ | cytosol | 2.3.1.85, 1.3.1.39 | FASN | -
HMR_2168 | decanoyl-[ACP] + malonyl-[ACP] → [ACP] + 3-oxododecanoyl-[ACP] + CO2 | cytosol | 2.3.1.85, 2.3.1.41, 2.3.1.179 | OXSM or FASN | -
HMR_2169 | 3-oxododecanoyl-[ACP] + H+ + NADPH → D-3-hydroxydodecanoyl-[ACP] + NADP+ | cytosol | 2.3.1.85, 2.3.1.86, 1.1.1.100 | FASN | -
HMR_2170 | D-3-hydroxydodecanoyl-[ACP] → (2E)-dodecenoyl-[ACP] + H2O | cytosol | 2.3.1.85, 4.2.1.59 | FASN | -
HMR_2171 | (2E)-dodecenoyl-[ACP] + H+ + NADPH → dodecanoyl-[ACP] + NADP+ | cytosol | 2.3.1.85, 1.3.1.39 | FASN | -
HMR_2173 | dodecanoyl-[ACP] + malonyl-[ACP] → [ACP] + 3-oxotetradecanoyl-[ACP] + CO2 | cytosol | 2.3.1.85, 2.3.1.41, 2.3.1.179 | OXSM or FASN | -
HMR_2174 | 3-oxotetradecanoyl-[ACP] + H+ + NADPH → HMA + NADP+ | cytosol | 2.3.1.85, 2.3.1.86, 1.1.1.100 | FASN | -
HMR_2175 | HMA → (2E)-tetradecenoyl-[ACP] + H2O | cytosol | 2.3.1.85, 4.2.1.59 | FASN | -
HMR_2176 | (2E)-tetradecenoyl-[ACP] + H+ + NADPH → NADP+ + tetradecanoyl-[ACP] | cytosol | 2.3.1.85, 1.3.1.39 | FASN | -
HMR_2178 | malonyl-[ACP] + tetradecanoyl-[ACP] → [ACP] + 3-oxohexadecanoyl-[ACP] + CO2 | cytosol | 2.3.1.85, 2.3.1.41, 2.3.1.179 | OXSM or FASN | -
HMR_2179 | 3-oxohexadecanoyl-[ACP] + H+ + NADPH → (R)-3-hydroxypalmitoyl-[ACP] + NADP+ | cytosol | 2.3.1.85, 2.3.1.86, 1.1.1.100 | FASN | -
HMR_2180 | (R)-3-hydroxypalmitoyl-[ACP] → (2E)-hexadecenoyl-[ACP] + H2O | cytosol | 2.3.1.85, 4.2.1.59 | FASN | -
HMR_2181 | (2E)-hexadecenoyl-[ACP] + H+ + NADPH → hexadecanoyl-[ACP] + NADP+ | cytosol | 2.3.1.85, 1.3.1.39 | FASN | -
HMR_4156 | acetyl-CoA + ATP + H+ + HCO3- → ADP + malonyl-CoA + Pi | cytosol | 6.4.1.2 | ACACB or ENSG00000132142 | -
HMR_4295 | acetyl-CoA + ATP + H+ + HCO3- → ADP + malonyl-CoA + Pi | mitochondria | 6.4.1.2 | ACACB | -

Genes: OXSM, FASN, PECR, MECR, ACACB, ENSG00000132142